Glyoxylate and dicarboxylate metabolism in uncultured Coprococcus sp.
Subsystem of 458253.0 (lanl/friendlyNets), a genome-scale metabolic model of uncultured Coprococcus sp.. It holds 6 reactions and 10 genes.
The model file names no subsystems; reactions are grouped by the subsystem or pathway that their identifiers have in BiGG, VMH, KEGG or MetaCyc, so a group may be only a fragment of its pathway.

- (R)-3-Hydroxybutanoyl-CoA <=> Crotonyl-CoA + H2O in the cytosol. (3R)-3-Hydroxybutanoyl-CoA hydro-lyase (EC 4.2.1.55), encoded by SCH73748.1.
- NAD + Glycerate <=> Tartronate semialdehyde + NADH + H+ in the cytosol. (R)-Glycerate:NAD+ oxidoreductase (EC 1.1.1.60), encoded by SCI29485.1.
- NADP + Glycerate <=> NADPH + H+ + Tartronate semialdehyde in the cytosol. (R)-Glycerate:NADP+ oxidoreductase (EC 1.1.1.60), encoded by SCI29485.1.
- Tartrate => H2O + Oxaloacetate in the cytosol. (R,R)-tartrate hydro-lyase (oxaloacetate-forming) (EC 4.2.1.32), encoded by SCH02169.1 or SCI43396.1 or SCH02209.1 or SCI43317.1.
- 4-Hydroxy-2-oxoglutarate <=> Pyruvate + Glyoxalate in the cytosol. 4-hydroxy-2-oxoglutarate glyoxylate-lyase (pyruvate-forming) (EC 4.1.3.16, 4.1.3.42), encoded by (SCG98472.1 or SCH71329.1) and (SCG98472.1 or SCH71329.1).
- 2-Phosphoglycolate + H2O => Glycolate + Phosphate in the cytosol. 2-Phosphoglycolate phosphohydrolase (EC 3.1.3.18), encoded by SCH74581.1 or SCH34887.1.